# Nicotinate and nicotinamide metabolism - Streptococcus ilei I-G2
KEGG pathway sig00760
Organism: Streptococcus ilei I-G2 (Prokaryotes > Bacteria > Bacilli > Streptococcus)
Derived from the reference map by orthology, which does not show that the pathway is active here.
Class: Metabolism > Metabolism of cofactors and vitamins

## Reactions
Nicotinate D-ribonucleotide <=> Deamino-NAD+. ATP + Nicotinate D-ribonucleotide <=> Diphosphate + Deamino-NAD+ (R03005, EC 2.7.7.1, 2.7.7.18). Catalysed by nicotinate-nucleotide adenylyltransferase: nadD (N596_05285); HTH-type transcriptional regulator, transcriptional repressor of NAD biosynthesis genes: N596_06635.
Deamino-NAD+ => NAD+. ATP + Deamino-NAD+ + Ammonia <=> AMP + Diphosphate + NAD+ (R00189, EC 6.3.1.5). Catalysed by NAD+ synthase: nadE (N596_09580).
Nicotinate D-ribonucleotide <=> Nicotinate. Nicotinate D-ribonucleotide + Diphosphate + ADP + Orthophosphate <=> Nicotinate + 5-Phospho-alpha-D-ribose 1-diphosphate + ATP + H2O + H+ (R01724, EC 6.3.4.21). Catalysed by nicotinate phosphoribosyltransferase: N596_09575.
Nicotinate D-ribonucleoside <=> Nicotinate. Nicotinate D-ribonucleoside + Orthophosphate <=> Nicotinate + alpha-D-Ribose 1-phosphate + H+ (R02295, EC 2.4.2.1). Catalysed by purine-nucleoside phosphorylase: N596_02010; purine-nucleoside phosphorylase: N596_02020.
Nicotinamide D-ribonucleotide <=> NAD+. ATP + Nicotinamide D-ribonucleotide <=> Diphosphate + NAD+ (R00137, EC 2.7.7.1, 2.7.7.18). Catalysed by nicotinate-nucleotide adenylyltransferase: nadD; HTH-type transcriptional regulator, transcriptional repressor of NAD biosynthesis genes: N596_06635.
NAD+ => NADP+. ATP + NAD+ <=> ADP + NADP+ (R00104, EC 2.7.1.23). Catalysed by NAD+ kinase: N596_02275.
NAD+ => Nicotinamide. NAD+ + Histone N6-acetyl-L-lysine + H2O <=> Nicotinamide + Histone-L-lysine + O-Acetyl-ADP-ribose + H+ (R10633, EC 2.3.1.286). Catalysed by NAD-dependent protein deacetylase/lipoamidase: N596_02030.
NAD+ => Nicotinamide. NAD+ + Protein N6-acetyl-L-lysine + H2O <=> Nicotinamide + Protein lysine + O-Acetyl-ADP-ribose + H+ (R10634, EC 2.3.1.286). Catalysed by NAD-dependent protein deacetylase/lipoamidase: N596_02030.
Nicotinamide-beta-riboside <=> Nicotinamide. Nicotinamide-beta-riboside + Orthophosphate <=> Nicotinamide + alpha-D-Ribose 1-phosphate (R02294, EC 2.4.2.1). Catalysed by purine-nucleoside phosphorylase: N596_02010; purine-nucleoside phosphorylase: N596_02020.
Nicotinamide-beta-riboside => Nicotinamide D-ribonucleotide. ATP + Nicotinamide-beta-riboside <=> ADP + Nicotinamide D-ribonucleotide (R02324, EC 2.7.1.22). Catalysed by HTH-type transcriptional regulator, transcriptional repressor of NAD biosynthesis genes: N596_06635.
